AGORA2 Acinetobacter baumannii WC 348, a genome-scale metabolic model of Acinetobacter baumannii WC 348: subsystems with one or two reactions

Polycyclic aromatic hydrocarbon degradation
1. Salicylate hydroxylase (EC 1.14.13.1) (1H2NPTH)
   1-Hydroxy-2-naphthoate + 2 H+ + NADH + O2 → 1,2-Naphthalenediol + CO2 + H2O + NAD+  (cytosol)
   Genes: ACINWC348_RS15565 or ACINWC348_RS09360
2. salicylate,NADH:oxygen oxidoreductase (1-hydroxylating, decarboxylating) (SALCACD), EC 1.14.13.1
   H+ + NADH + O2 + Salicylic acid, o-Hydroxybenzoic acid → Catechol + CO2 + H2O + NAD+  (cytosol)
   Genes: ACINWC348_RS15565 or ACINWC348_RS09360

Carbon fixation pathways in prokaryotes
1. 3-Hydroxypropionyl-CoA hydro-lyase (3HPCOAHL)
   3-hydroxypropanoyl-CoA(4-) ⇌ H2O + acryloyl-CoA(4-)  (cytosol)
   Genes: ACINWC348_RS07595 or ACINWC348_RS22630 or ACINWC348_RS19445 or ACINWC348_RS15250 or ACINWC348_RS05085

Aminobenzoate degradation
1. 4-Nitrophenyl phosphate phosphohydrolase (4NTPPH2), EC 3.1.3.1, 3.1.3.2, 3.1.3.41
   4-nitrophenyl phosphate(2-) + H2O → H+ + phosphate + 4-Hydroxynitrobenzene, p-Nitrophenol  (cytosol)
   Genes: ACINWC348_RS14420

Phosphonate and phosphinate metabolism
1. 2 aminoethylphosphonate pyruvate transaminase (AEPPT), EC 2.6.1.37
   (2-Aminoethyl)phosphonate + Pyruvate → L-alanine + Phosphonoacetaldehyde  (cytosol)
   Genes: ACINWC348_RS22660

Nucleotide sugar metabolism
1. Glucose-1-Phosphate Thymidylyltransferase (G1PTT), EC 2.7.7.24
   dTTP + D-Glucose 1-phosphate + H+ → dTDP-glucose(2-) + Diphosphate  (cytosol)
   Genes: ACINWC348_RS19995
2. DTDPglucose 4, 6-Dehydratase (TDPGDH), EC 4.2.1.46
   dTDP-glucose(2-) → dTDP-4-dehydro-6-deoxy-alpha-D-glucose(2-) + H2O  (cytosol)
   Genes: ACINWC348_RS19985

Galactose metabolism
1. UTP-Glucose-1-Phosphate Uridylyltransferase (GALU), EC 2.7.7.9
   D-Glucose 1-phosphate + H+ + UTP ⇌ Diphosphate + UDPglucose  (cytosol)
   Genes: ACINWC348_RS16015
2. UDPglucose 4-Epimerase (UDPG4E), EC 5.1.3.2
   UDPglucose ⇌ UDP-D-galactose(2-)  (cytosol)
   Genes: ACINWC348_RS12165 or ACINWC348_RS16000

tRNA Charging
1. glutamyl-tRNA reductase (GLUTRR), EC 1.2.1.70
   L-Glutamyl-tRNA(Glu) + H+ + NADPH → L-Glutamate 1-semialdehyde + NADP+ + tRNA (Glu)  (cytosol)
   Genes: ACINWC348_RS06715
2. Glutamyl-tRNA synthetase (GLUTRS), EC 6.1.1.17
   ATP + L-glutamate + tRNA (Glu) → AMP + L-Glutamyl-tRNA(Glu) + Diphosphate  (cytosol)
   Genes: ACINWC348_RS10175

Miscellaneous
1. Carboxylic Acid Dissociation (H2CO3D), EC 4.2.1.1
   CO2 + H2O ⇌ H+ + Bicarbonate  (cytosol)
   Genes: ACINWC348_RS10050 or ACINWC348_RS07800

Biosynthesis of siderophore group nonribosomal peptides
1. isochorismatase (ICHORT), EC 3.3.2.1
   H2O + Isochorismate → 2,3-Dihydro-2,3-dihydroxybenzoate + Pyruvate  (cytosol)
   Genes: ACINWC348_RS09605

Transport, extracellular
1. Indole-3-pyruvate decarboxylase (INDPYRD), EC 4.1.1.43, 4.1.1.74
   H+ + Indolepyruvate ⇌ CO2 + indol-3-ylacetaldehyde  (cytosol)
   Genes: ACINWC348_RS18970

Aminophosphonate metabolism
1. phosphonoacetaldehyde hydrolase (PACTH), EC 3.11.1.1
   H2O + Phosphonoacetaldehyde → Acetaldehyde + phosphate  (cytosol)
   Genes: ACINWC348_RS22655

Oxidative phosphorylation
1. Inorganic Diphosphatase (PPA), EC 3.6.1.1
   H2O + Diphosphate → H+ + 2 phosphate  (cytosol)
   Genes: ACINWC348_RS16375